Thiamine metabolism in an organism or community that the file does not name
Subsystem of Model Exported from COBRA Toolbox (emilpaulitz/PCM), a genome-scale metabolic model of an organism or community that the file does not name. It holds 21 reactions and 5 genes.

reaction | equation | compartment | EC | gene rule | PMID
FPAL_h: 2-Formamido-5-phospo-ribosyl acetamide cyclo-ligase | Adenosine 5-triphosphate + 5-phosphoribosyl-N-formyl glycineamidine + 2.395 prot_G00813 => Adenosine 5-diphosphate + Orthophosphate + H+, proton + 5-Aminoimidazole ribonucleotide | chloroplast | 6.3.3.1 | ATBla_1_3G50590 | -
R00615_REV: thiamin diphosphate phosphohydrolase (reversible) | Orthophosphate + H+, proton + Thiamin monophosphate + 0.44804 prot_standard => H2O, water + ThPP, Thiamine pyrophosphate | chloroplast | 3.6.1.15 | - | -
R00615: thiamin diphosphate phosphohydrolase | H2O, water + ThPP, Thiamine pyrophosphate + 0.44804 prot_standard => Orthophosphate + H+, proton + Thiamin monophosphate | chloroplast | 3.6.1.15 | - | -
R03223: 2-methyl-4-amino-5-hydroxymethylpyrimidine-diphosphate:4-methyl-5-(2-phosphoethyl)-thiazole 2-methyl-4-aminopyridine-5-methenyltransferase | H+, proton + 4-Methyl-5-(2-phosphooxyethyl)thiazole + 4-Amino-5-hydroxymethyl-2-methylpyrimidine diphosphate + 3.98039 prot_Q5M731 => Diphosphate, Pyrophosphate + Thiamin monophosphate | chloroplast | 2.5.1.3 | At1g22940 | -
R10712_REV: 2-methyl-4-amino-5-hydroxymethylpyrimidine-diphosphate:2-(2-carboxy-4-methylthiazol-5-yl)ethyl phosphate 2-methyl-4-aminopyrimidine-5-methenyltransferase (reversible) | Diphosphate, Pyrophosphate + H+, proton + Thiamin monophosphate + CO2, carbon dioxide + 3.98039 prot_Q5M731 => 4-Amino-5-hydroxymethyl-2-methylpyrimidine diphosphate + 2-(2-Carboxy-4-methylthiazol-5-yl)ethyl phosphate | chloroplast | 2.5.1.3 | At1g22940 | -
R10712: 2-methyl-4-amino-5-hydroxymethylpyrimidine-diphosphate:2-(2-carboxy-4-methylthiazol-5-yl)ethyl phosphate 2-methyl-4-aminopyrimidine-5-methenyltransferase | 4-Amino-5-hydroxymethyl-2-methylpyrimidine diphosphate + 2-(2-Carboxy-4-methylthiazol-5-yl)ethyl phosphate + 3.98039 prot_Q5M731 => Diphosphate, Pyrophosphate + H+, proton + Thiamin monophosphate + CO2, carbon dioxide | chloroplast | 2.5.1.3 | At1g22940 | -
R03471: ATP:4-amino-5-hydroxymethyl-2-methylpyrimidine 5-phosphotransferase | Adenosine 5-triphosphate + H+, proton + 4-Amino-5-hydroxymethyl-2-methylpyrimidine + 344.525 prot_Q5M731 => Adenosine 5-diphosphate + 4-Amino-2-methyl-5-(phosphooxymethyl)pyrimidine | chloroplast | 2.7.1.49 | At1g22940 | -
R03472_REV: 5-amino-1-(5-phospho-D-ribosyl)imidazole formate-lyase (decarboxylating, 4-amino-2-methyl-5-phosphomethylpyrimidine-forming) (reversible) | Formate + L-Methionine + H+, proton + CO + 4-Amino-2-methyl-5-(phosphooxymethyl)pyrimidine + 5'-Deoxyadenosine + 0.991049 prot_O82392 => 5-Aminoimidazole ribonucleotide + S-Adenosylmethionine | chloroplast | 4.1.99.17 | At2g29630 | -
R03472: 5-amino-1-(5-phospho-D-ribosyl)imidazole formate-lyase (decarboxylating, 4-amino-2-methyl-5-phosphomethylpyrimidine-forming) | 5-Aminoimidazole ribonucleotide + S-Adenosylmethionine + 1.45132 prot_O82392 => Formate + L-Methionine + H+, proton + CO + 4-Amino-2-methyl-5-(phosphooxymethyl)pyrimidine + 5'-Deoxyadenosine | chloroplast | 4.1.99.17 | At2g29630 | -
R10685: NAD+:glycine ADP-D-ribosyltransferase (dehydroalanine-producing) | Glycine + H+, proton + [Protein]-L-cysteine + Nicotinamide adenine dinucleotide + 1.22095 prot_Q38814 => 3 H2O, water + Nicotinamide + ADP-5-ethyl-4-methylthiazole-2-carboxylate + [Protein]-dehydroalanine | chloroplast | 2.4.2.60 | At5g54770 | -
R02133: thiamin hydrolase | H2O, water + Thiamine + 0.44804 prot_standard => H+, proton + 4-Amino-5-hydroxymethyl-2-methylpyrimidine + 5-(2-Hydroxyethyl)-4-methylthiazole | chloroplast | 3.5.99.2 | - | -
R10711_REV: (reversible) | Adenosine 5-monophosphate + 2 H+, proton + 2-(2-Carboxy-4-methylthiazol-5-yl)ethyl phosphate + 0.730471 prot_Q38814 => H2O, water + ADP-5-ethyl-4-methylthiazole-2-carboxylate | chloroplast | - | At5g54770 | -
R02135: thiamin monophosphate phosphohydrolase | H2O, water + Thiamin monophosphate + 0.44804 prot_standard => Orthophosphate + Thiamine | chloroplast | 3.1.3.1, 3.1.3.100, 3.1.3.2 | - | -
R00619: ATP:thiamine diphosphotransferase | Adenosine 5-triphosphate + Thiamine + 0.44804 prot_standard => Adenosine 5-monophosphate + ThPP, Thiamine pyrophosphate + H+, proton | chloroplast | 2.7.6.2 | - | -
protCysRec_h: unknown reaction; added to make thiamine phostphate biosynthesis possible | H+, proton + [Protein]-dehydroalanine + Hydrosulfide + 0.44804 prot_standard => [Protein]-L-cysteine | chloroplast | - | - | -
R10711 | H2O, water + ADP-5-ethyl-4-methylthiazole-2-carboxylate + 1.21148 prot_Q38814 => Adenosine 5-monophosphate + 2 H+, proton + 2-(2-Carboxy-4-methylthiazol-5-yl)ethyl phosphate | chloroplast | - | At5g54770 | -
R04448: ATP:4-methyl-5-(2-hydroxyethyl)thiazole 2-phosphotransferase | Adenosine 5-triphosphate + 5-(2-Hydroxyethyl)-4-methylthiazole + 0.44804 prot_standard => Adenosine 5-diphosphate + H+, proton + 4-Methyl-5-(2-phosphooxyethyl)thiazole | chloroplast | 2.7.1.50 | - | -
R04509: ATP:4-amino-2-methyl-5-phosphomethylpyrimidine phosphotransferase | Adenosine 5-triphosphate + 4-Amino-2-methyl-5-(phosphooxymethyl)pyrimidine + 0.44804 prot_standard => Adenosine 5-diphosphate + 2 H+, proton + 4-Amino-5-hydroxymethyl-2-methylpyrimidine diphosphate | chloroplast | 2.7.4.7 | - | -
R00617: ATP:thiamin-phosphate phosphotransferase | Adenosine 5-triphosphate + Thiamin monophosphate + 0.44804 prot_standard => Adenosine 5-diphosphate + ThPP, Thiamine pyrophosphate | chloroplast | 2.7.4.16 | - | -
R07460: L-cysteine:[enzyme]-cysteine sulfurtransferase | Cysteine + [Enzyme]-cysteine + 0.779852 prot_G00278 => L-Alanine + [Enzyme]-S-sulfanylcysteine | chloroplast | 2.8.1.7 | ATBla_1_1G17360 | -
R07460_REV: L-cysteine:[enzyme]-cysteine sulfurtransferase (reversible) | L-Alanine + [Enzyme]-S-sulfanylcysteine + 0.779852 prot_G00278 => Cysteine + [Enzyme]-cysteine | chloroplast | 2.8.1.7 | ATBla_1_1G17360 | -

Genes: ATBla_1_3G50590, At1g22940, At2g29630, ATBla_1_1G17360, At5g54770